SRR9220362.asm1 (Gibbons-Lab/2021_microbiome_course_data): Lipid Metabolism
Organism: an organism or community that the file does not name
7 reactions and 3 genes.
The model file names no subsystems; reactions are grouped by the subsystem or pathway that their identifiers have in BiGG, VMH, KEGG or MetaCyc, so a group may be only a fragment of its pathway.

reaction | equation | compartment | EC | gene rule | PMID
Transport by Glut-5 Transporter into Extracellular Space | D-Glucarate [extracellular space] <-> D-Glucarate [cytosol] | several | - | - | -
Glycerate kinase | ATP + (R)-Glycerate -> 3-Phospho-D-glycerate + ADP + H+ | cytosol | - | k141_15_23 | -
Glycerophosphodiester phosphodiesterase (Glycerophosphocholine) | Sn-Glycero-3-phosphocholine + H2O -> Choline + Glycerol 3-phosphate + H+ | extracellular space | - | k141_16_102 | -
Glycerophosphodiester phosphodiesterase (Glycerophosphoethanolamine) | Glycerophosphoglycerol + H2O -> Glycerol 3-phosphate + Glycerol + H+ | extracellular space | - | k141_16_102 | -
Glycerophosphodiester phosphodiesterase (Glycerophosphoserine) | Glycerophosphoserine + H2O -> Glycerol 3-phosphate + H+ + L-Serine | extracellular space | - | k141_16_102 | -
Glycerophosphodiester phosphodiesterase (Glycerophosphoglycerol) | Glycerophosphoglycerol [extracellular space] + H2O [cytosol] -> Glycerol 3-phosphate [cytosol] + Glycerol [cytosol] + H+ [cytosol] | several | - | k141_16_102 | -
NAD diphosphatase, peroxisomal | H2O + Nicotinamide adenine dinucleotide <-> AMP + NMN + 2 H+ | cytosol | - | k141_5_540 | -

Genes: k141_15_23, k141_16_102, k141_5_540